Organism: Escherichia coli
Category: Metabolic

## Summary
Phospholipids are membrane components in E. coli. The major phospholipids of E. coli are phosphatidylethanolamine, phosphatidylglycerol and cardiolipin. All phospholipids contain sn-glycerol-3-phosphate esterified with fatty acids at the sn-1 and sn-2 positions. The reaction starts from a glycerone phosphate (dihydroxyacetone phosphate) produced in glycolysis. The glycerone phosphate is transformed to a sn-glycerol 3-phosphate (glycerol 3 phosphate) by NADPH driven glycerol-3-phosphate dehydrogenase. Sn-glycerol 3-phosphate is transformed to a 1-acyl-sn-glycerol 3-phosphate(1-oleyl-2-lyso-phosphatidate , 1-palmitoylglycerol 3-phosphate , 1-stearoyl-sn-glycerol 3-phosphate). This can be achieve by a sn-glycerol-3-phosphate 1-0-acyltransferase that interacts either with a long-chain acyl-CoA or with an acyl-[acp]. The 1-acyl-sn-glycerol 3-phosphate is transformed into a 1,2-diacyl-sn-glycerol 3-phosphate through a 1-acylglycerol-3-phosphate O-acyltransferase. This compound is then converted into a CPD-diacylglycerol through a CTP (phosphatidate cytididyltransferase. CPD-diacylglycerol can be transformed either to a L-1-phosphatidylserine or a L-1-phosphatidylglycerol-phosphate through a phosphatidylserine synthase or a phosphatidylglycerophosphate synthase respectively. The L-1-phosphatidylserine transforms into L-1-phosphatidylethanolamine through a phosphatidylserine decarboxylase, o the other hand L-1-phosphatidylglycerol-phosphate gets transformed into a L-1-phosphatidyl-glycerol through a phosphatidylglycerophosphatase. These 2 products combines produce a cardiolipin and a ethanolamine. The L-1 phosphatidyl-glycerol can also interact with cardiolipin synthase resulting in a glycerol and a cardiolipin.

## References
PMID 26443744

Pathway: Phospholipid Biosynthesis CL(15:0cyclo/17:0cycw7/18:1(9Z)/18:1(9Z)) (PW755566)